Model Exported from COBRA Toolbox (hongzhonglu/yeast_GEM_multi_omics_analysis): Porphyrin and chlorophyll metabolism
Organism: Saccharomyces cerevisiae S288C
12 reactions and 20 genes.

1. 5-aminolevulinate synthase
   H+ + L-glycine + succinyl-CoA => 5-aminolevulinate + CO2 + CoA  (cytoplasm)
   Genes: HEM1

2. porphobilinogen synthase
   2 5-aminolevulinate => H+ + 2 H2O + porphobilinogen  (cytoplasm)
   Genes: HEM2

3. hydroxymethylbilane synthase
   H2O + 4 porphobilinogen => 4 ammonium + preuroporphyrinogen  (cytoplasm)
   Genes: HEM3

4. uroporphyrinogen-III synthase
   preuroporphyrinogen => H2O + uroporphyrinogen III  (cytoplasm)
   Genes: HEM4

5. uroporphyrinogen decarboxylase (uroporphyrinogen III)
   4 H+ + uroporphyrinogen III => 4 CO2 + coproporphyrinogen III  (cytoplasm)
   Genes: HEM12

6. coproporphyrinogen oxidase (O2 required)
   coproporphyrinogen III + 2 H+ + oxygen => 2 CO2 + 2 H2O + protoporphyrinogen  (cytoplasm)
   Genes: HEM13

7. protoporphyrinogen oxidase
   3 oxygen + 2 protoporphyrinogen => 6 H2O + 2 protoporphyrin  (cytoplasm)
   Genes: HEM14

8. ferrochelatase
   iron(2+) + protoporphyrin => ferroheme b + 2 H+  (cytoplasm)
   Genes: HEM15

9. Heme O synthase
   farnesyl diphosphate + ferroheme b + H2O => diphosphate + heme o  (cytoplasm)
   Genes: COX10

10. heme O monooxygenase
   heme o + NADH + oxygen => H2O + heme a + NAD  (cytoplasm)
   Genes: COX15 or (ARH1 and YAH1)

11. Fe(II):oxygen oxidoreductase; Fe2+:oxygen oxidoreductase
   4 H+ + 4 iron(2+) + oxygen <=> 2 H2O + 4 iron(3+)  (cytoplasm)
   Genes: YFH1
   Note: added after new annotation (PR #142)

12. Fe(II):NADP+ oxidoreductase
   NADPH + 2 iron(3+) <=> H+ + 2 iron(2+) + NADP(+)  (cytoplasm)
   Genes: FRE8 or FRE2 or FRE1 or FRE4 or FRE7 or FRE3 or FRE5
   Note: added after new annotation (PR #142)